One subsystem of 1352.8996 (emmamglass/PATHGENN), a genome-scale metabolic model of Enterococcus faecium: 6 reactions and 3 genes.
The model file names no subsystems; reactions are grouped by the subsystem or pathway that their identifiers have in BiGG, VMH, KEGG or MetaCyc, so a group may be only a fragment of its pathway.
Identifiers like mtuh:I917_06110 are KEGG genes, often of other species, which seem to stand in for this genome's matching genes.

1. Molybdenum Cofactor Biosynthesis Protein 1, EC 4.1.99.18
   H2O + GTP => 8-amino-2,12,12-trihydroxy-4,4a,5a,6,9,10,11,11a,12,12a-decahydro-[1,3,2]dioxaphosphinino[4',5':5,6]pyrano[3,2-g]pteridine 2-oxide + PPi + H+  (cytosol)
   Genes: mtuh:I917_06110

2. Gtp 8,9-Hydrolase, EC 3.5.4.16
   H2O + GTP => Formamidopyrimidine nucleoside triphosphate + H+  (cytosol)
   Genes: fva:FV113G1_34140

3. Formamidopyrimidine Nucleoside Triphosphate Amidohydrolase, EC 3.5.4.16
   H2O + Formamidopyrimidine nucleoside triphosphate <=> 2,5-Diaminopyrimidine nucleoside triphosphate + Formate + H+  (cytosol)
   Genes: fva:FV113G1_34140

4. 2,5-Diaminopyrimidine Nucleoside Triphosphate Mutase, EC 3.5.4.16
   2,5-Diaminopyrimidine nucleoside triphosphate <=> 2,5-Diamino-6-(5'-triphosphoryl-3',4'-trihydroxy-2'-oxopentyl)- amino-4-oxopyrimidine  (cytosol)
   Genes: fva:FV113G1_34140

5. 2-Amino-4-Hydroxy-6-(Erythro-1,2,3-Trihydroxypropyl) Dihydropteridine Triphosphate Hydrolase, EC 3.5.4.16
   2,5-Diamino-6-(5'-triphosphoryl-3',4'-trihydroxy-2'-oxopentyl)- amino-4-oxopyrimidine => 7,8-Dihydroneopterin 3'-triphosphate + H2O  (cytosol)
   Genes: fva:FV113G1_34140

6. 7,8-dihydrofolate synthetase, EC 6.3.2.12, 6.3.2.17
   Dihydropteroate + ATP + L-Glutamate => ADP + Phosphate + H+ + Dihydrofolate  (cytosol)
   Genes: efc:EFAU004_02202

Genes: mtuh:I917_06110, fva:FV113G1_34140, efc:EFAU004_02202

Subsystem: Folate biosynthesis